Aminosugar metabolism in an organism or community that the file does not name
Subsystem of MegaModel for ASV00289;seqs=86263;samples=412 from 1 members (ModelSEED/MicrobiomeNotebooks), a genome-scale metabolic model of an organism or community that the file does not name. It holds 4 reactions and 3 genes.
The model file names no subsystems; reactions are grouped by the subsystem or pathway that their identifiers have in BiGG, VMH, KEGG or MetaCyc, so a group may be only a fragment of its pathway.

reaction | equation | compartment | EC | gene rule | PMID
CDPglucose 4,6-hydro-lyase | CDPglucose → CDP-4-dehydro-6-deoxy-D-glucose + Water | cytosol | 4.2.1.45 | BBD37_RS08320 | -
beta-1,4-N-acetylmannosaminyltransferase | UDP-N-acetyl-D-mannosamine + Undecaprenyl diphospho N-acetyl-glucosamine ⇌ N-Acetyl-beta-D-mannosaminyl-1,4-N-acetyl-D- glucosaminyldiphosphoundecaprenol + proton + UDP | cytosol | 2.4.1.187 | - | -
UDP-N-acetyl-D-glucosamine 2-epimerase (Hydrolysis) | Water + UDP-N-acetyl-alpha-D-glucosamine(2-) ⇌ N-acetyl-D-mannosamine + proton + UDP | cytosol | 3.2.1.183, 5.1.3.14, 5.1.3.7 | BBD37_RS08235 | -
UDP-N-acetylglucosamine 1-carboxyvinyltransferase (EC 2.5.1.7) | Phosphoenolpyruvate + UDP-N-acetyl-alpha-D-glucosamine(2-) ⇌ UDP-N-acetyl-3-O-(1-carboxyvinyl)-D-glucosamine + hydrogenphosphate | cytosol | 2.5.1.7 | BBD37_RS01020 | -